Pathway: Biosynthesis of amino acids - Microbacterium testaceum
KEGG pathway mts01230
Organism: Microbacterium testaceum (Prokaryotes > Bacteria > Actinomycetota > Microbacterium)
The steps and any description are KEGG's general ones. This genome's genes are matched to them by orthology.
Class: Pathway map

This map presents a modular architecture of the biosynthesis pathways of twenty amino acids, which may be viewed as consisting of the core part and its extensions. The core part is the KEGG module for conversion of three-carbon compounds from glyceraldehyde-3P to pyruvate, together with the pathways around serine and glycine. This KEGG module is the most conserved one in the KEGG MODULE database and is found in almost all the completely sequenced genomes. The extensions are the pathways containing the reaction modules RM001, RM033, RM032, and RM002 for biosynthesis of branched-chain amino acids (left) and basic amino acids (bottom), and the pathways for biosynthesis of histidine and aromatic amino acids (top right). It is interesting to note that the so-called essential amino acids that cannot be synthesized in human and other organisms generally appear in these extensions. Furthermore, the bottom extension of basic amino acids appears to be most divergent containing multiple pathways for lysine biosynthesis and multiple gene sets for arginine biosynthesis.

## Valine/isoleucine biosynthesis, pyruvate => valine / 2-oxobutanoate => isoleucine (module M00019, complete in this genome)
(1) Pyruvate => (S)-2-Acetolactate. (S)-2-Acetolactate + CO2 <=> 2 Pyruvate (R00226, EC 2.2.1.6). Catalysed by acetolactate synthase I/II/III large subunit: MTES_0672, ilvB (MTES_3194); acetolactate synthase I/III small subunit: ilvH (MTES_3195).
(2) (S)-2-Acetolactate <=> 3-Hydroxy-3-methyl-2-oxobutanoic acid (R05071, EC 1.1.1.86). Catalysed by ketol-acid reductoisomerase: ilvC (MTES_3196).
(3) 3-Hydroxy-3-methyl-2-oxobutanoic acid => (R)-2,3-Dihydroxy-3-methylbutanoate. (R)-2,3-Dihydroxy-3-methylbutanoate + NADP+ <=> 3-Hydroxy-3-methyl-2-oxobutanoic acid + NADPH + H+ (R04440, EC 1.1.1.86). Catalysed by ketol-acid reductoisomerase: ilvC.
Alternative to steps 2-3: (S)-2-Acetolactate => (R)-2,3-Dihydroxy-3-methylbutanoate. (R)-2,3-Dihydroxy-3-methylbutanoate + NADP+ <=> (S)-2-Acetolactate + NADPH + H+ (R04439, EC 1.1.1.86). Catalysed by ketol-acid reductoisomerase: ilvC.
(4) (R)-2,3-Dihydroxy-3-methylbutanoate => 3-Methyl-2-oxobutanoic acid. (R)-2,3-Dihydroxy-3-methylbutanoate <=> 3-Methyl-2-oxobutanoic acid + H2O (R04441, EC 4.2.1.9). Catalysed by dihydroxy-acid dehydratase: ilvD (MTES_3193).
(5) 3-Methyl-2-oxobutanoic acid <=> L-Valine. L-Valine + 2-Oxoglutarate <=> 3-Methyl-2-oxobutanoic acid + L-Glutamate (R01214, EC 2.6.1.42). Catalysed by branched-chain amino acid aminotransferase: ilvE (MTES_3205).
(6) New starting compound: 2-Oxobutanoate => (S)-2-Aceto-2-hydroxybutanoate. Pyruvate + 2-Oxobutanoate <=> (S)-2-Aceto-2-hydroxybutanoate + CO2 (R08648, EC 2.2.1.6). Catalysed by acetolactate synthase I/II/III large subunit: MTES_0672, ilvB; acetolactate synthase I/III small subunit: ilvH.
(7) (S)-2-Aceto-2-hydroxybutanoate <=> (R)-3-Hydroxy-3-methyl-2-oxopentanoate (R05069, EC 1.1.1.86). Catalysed by ketol-acid reductoisomerase: ilvC.
(8) (R)-3-Hydroxy-3-methyl-2-oxopentanoate => (R)-2,3-Dihydroxy-3-methylpentanoate. (R)-2,3-Dihydroxy-3-methylpentanoate + NADP+ <=> (R)-3-Hydroxy-3-methyl-2-oxopentanoate + NADPH + H+ (R05068, EC 1.1.1.86). Catalysed by ketol-acid reductoisomerase: ilvC.
(9) (R)-2,3-Dihydroxy-3-methylpentanoate => (S)-3-Methyl-2-oxopentanoic acid. (R)-2,3-Dihydroxy-3-methylpentanoate <=> (S)-3-Methyl-2-oxopentanoic acid + H2O (R05070, EC 4.2.1.9). Catalysed by dihydroxy-acid dehydratase: ilvD.
(10) (S)-3-Methyl-2-oxopentanoic acid <=> L-Isoleucine. L-Isoleucine + 2-Oxoglutarate <=> (S)-3-Methyl-2-oxopentanoic acid + L-Glutamate (R02199, EC 2.6.1.42). Catalysed by branched-chain amino acid aminotransferase: ilvE.

## Lysine biosynthesis, succinyl-DAP pathway, aspartate => lysine (module M00016, complete in this genome)
(1) L-Aspartate => 4-Phospho-L-aspartate. ATP + L-Aspartate <=> ADP + 4-Phospho-L-aspartate (R00480, EC 2.7.2.4). Catalysed by aspartate kinase: lysC (MTES_2644).
(2) 4-Phospho-L-aspartate => L-Aspartate 4-semialdehyde. L-Aspartate 4-semialdehyde + Orthophosphate + NADP+ <=> 4-Phospho-L-aspartate + NADPH + H+ (R02291, EC 1.2.1.11). Catalysed by aspartate-semialdehyde dehydrogenase: asd (MTES_2645).
(3) L-Aspartate 4-semialdehyde => (2S,4S)-4-Hydroxy-2,3,4,5-tetrahydrodipicolinate. L-Aspartate 4-semialdehyde + Pyruvate <=> (2S,4S)-4-Hydroxy-2,3,4,5-tetrahydrodipicolinate + H2O (R10147, EC 4.3.3.7). Catalysed by 4-hydroxy-tetrahydrodipicolinate synthase: MTES_0313.
(4) (2S,4S)-4-Hydroxy-2,3,4,5-tetrahydrodipicolinate => 2,3,4,5-Tetrahydrodipicolinate. 2,3,4,5-Tetrahydrodipicolinate + NAD+ + H2O <=> (2S,4S)-4-Hydroxy-2,3,4,5-tetrahydrodipicolinate + NADH + H+ (R04198, EC 1.17.1.8). Catalysed by 4-hydroxy-tetrahydrodipicolinate reductase: MTES_0323. Alternatively: 2,3,4,5-Tetrahydrodipicolinate + NADP+ + H2O <=> (2S,4S)-4-Hydroxy-2,3,4,5-tetrahydrodipicolinate + NADPH + H+ (R04199, EC 1.17.1.8). Catalysed by 4-hydroxy-tetrahydrodipicolinate reductase: MTES_0323.
(5) 2,3,4,5-Tetrahydrodipicolinate => N-Succinyl-2-L-amino-6-oxoheptanedioate. Succinyl-CoA + 2,3,4,5-Tetrahydrodipicolinate + H2O <=> CoA + N-Succinyl-2-L-amino-6-oxoheptanedioate (R04365, EC 2.3.1.117). Catalysed by 2,3,4,5-tetrahydropyridine-2,6-dicarboxylate N-succinyltransferase: dapD (MTES_3097).
(6) N-Succinyl-2-L-amino-6-oxoheptanedioate => N-Succinyl-LL-2,6-diaminoheptanedioate. N-Succinyl-LL-2,6-diaminoheptanedioate + 2-Oxoglutarate <=> N-Succinyl-2-L-amino-6-oxoheptanedioate + L-Glutamate (R04475, EC 2.6.1.17). Catalysed by acetylornithine/N-succinyldiaminopimelate aminotransferase: argD (MTES_0271); N-succinyldiaminopimelate aminotransferase: MTES_3144.
(7) N-Succinyl-LL-2,6-diaminoheptanedioate => LL-2,6-Diaminoheptanedioate. N-Succinyl-LL-2,6-diaminoheptanedioate + H2O <=> Succinate + LL-2,6-Diaminoheptanedioate (R02734, EC 3.5.1.18). Catalysed by succinyl-diaminopimelate desuccinylase: dapE (MTES_3098).
(8) LL-2,6-Diaminoheptanedioate <=> meso-2,6-Diaminoheptanedioate (R02735, EC 5.1.1.7). Catalysed by diaminopimelate epimerase: dapF (MTES_0299).
(9) meso-2,6-Diaminoheptanedioate => L-Lysine. meso-2,6-Diaminoheptanedioate <=> L-Lysine + CO2 (R00451, EC 4.1.1.20). Catalysed by diaminopimelate decarboxylase: lysA (MTES_0430).

## Methionine biosynthesis, aspartate => homoserine => methionine (module M00017, complete in this genome)
(1) L-Aspartate => 4-Phospho-L-aspartate. Reaction R00480 (lysC), as in step 1 of module M00016.
(2) 4-Phospho-L-aspartate => L-Aspartate 4-semialdehyde. Reaction R02291 (asd), as in step 2 of module M00016.
(3) L-Aspartate 4-semialdehyde => L-Homoserine. L-Homoserine + NAD+ <=> L-Aspartate 4-semialdehyde + NADH + H+ (R01773, EC 1.1.1.3). Catalysed by homoserine dehydrogenase: MTES_0429. Alternatively: L-Homoserine + NADP+ <=> L-Aspartate 4-semialdehyde + NADPH + H+ (R01775, EC 1.1.1.3). Catalysed by homoserine dehydrogenase: MTES_0429.
(4) L-Homoserine => O-Succinyl-L-homoserine. Succinyl-CoA + L-Homoserine <=> CoA + O-Succinyl-L-homoserine (R01777, EC 2.3.1.46). Catalysed by homoserine O-acetyltransferase/O-succinyltransferase: metX (MTES_0491).
(5) O-Succinyl-L-homoserine => L-Cystathionine. O-Succinyl-L-homoserine + L-Cysteine <=> L-Cystathionine + Succinate (R03260, EC 2.5.1.48). Catalysed by cystathionine gamma-synthase: metB (MTES_2413).
(6) From the product of step 3: L-Homoserine => O-Phospho-L-homoserine. ATP + L-Homoserine <=> ADP + O-Phospho-L-homoserine (R01771, EC 2.7.1.39). Catalysed by homoserine kinase: thrB (MTES_0427).
(7) O-Phospho-L-homoserine => L-Cystathionine. Reaction R13363. No gene is listed for this step.
(8) L-Cystathionine => L-Homocysteine. L-Cystathionine + H2O <=> L-Homocysteine + Ammonia + Pyruvate (R01286, EC 4.4.1.13). Catalysed by cysteine-S-conjugate beta-lyase: MTES_3642.
(9) L-Homocysteine => L-Methionine. 5-Methyltetrahydropteroyltri-L-glutamate + L-Homocysteine <=> Tetrahydropteroyltri-L-glutamate + L-Methionine (R04405, EC 2.1.1.14). Catalysed by 5-methyltetrahydropteroyltriglutamate--homocysteine methyltransferase: metE (MTES_3415).

## Histidine biosynthesis, PRPP => histidine (module M00026, complete in this genome)
(1) 5-Phospho-alpha-D-ribose 1-diphosphate => 1-(5-Phospho-D-ribosyl)-ATP. 1-(5-Phospho-D-ribosyl)-ATP + Diphosphate <=> ATP + 5-Phospho-alpha-D-ribose 1-diphosphate (R01071, EC 2.4.2.17). Catalysed by ATP phosphoribosyltransferase: hisG (MTES_3550).
(2) 1-(5-Phospho-D-ribosyl)-ATP => Phosphoribosyl-AMP. 1-(5-Phospho-D-ribosyl)-ATP + H2O <=> Phosphoribosyl-AMP + Diphosphate (R04035, EC 3.6.1.31). Catalysed by phosphoribosyl-ATP pyrophosphohydrolase: hisE (MTES_3549).
(3) Phosphoribosyl-AMP => 5-(5-Phospho-D-ribosylaminoformimino)-1-(5-phosphoribosyl)-imidazole-4-carboxamide. Phosphoribosyl-AMP + H2O <=> 5-(5-Phospho-D-ribosylaminoformimino)-1-(5-phosphoribosyl)-imidazole-4-carboxamide (R04037, EC 3.5.4.19). Catalysed by phosphoribosyl-AMP cyclohydrolase: hisI (MTES_3552).
(4) 5-(5-Phospho-D-ribosylaminoformimino)-1-(5-phosphoribosyl)-imidazole-4-carboxamide <=> N-(5'-Phospho-D-1'-ribulosylformimino)-5-amino-1-(5''-phospho-D-ribosyl)-4-imidazolecarboxamide (R04640, EC 5.3.1.16). Catalysed by phosphoribosyl isomerase A: priA (MTES_0288).
(5) N-(5'-Phospho-D-1'-ribulosylformimino)-5-amino-1-(5''-phospho-D-ribosyl)-4-imidazolecarboxamide => D-erythro-1-(Imidazol-4-yl)glycerol 3-phosphate. N-(5'-Phospho-D-1'-ribulosylformimino)-5-amino-1-(5''-phospho-D-ribosyl)-4-imidazolecarboxamide + L-Glutamine <=> D-erythro-1-(Imidazol-4-yl)glycerol 3-phosphate + 1-(5'-Phosphoribosyl)-5-amino-4-imidazolecarboxamide + L-Glutamate (R04558, EC 4.3.2.10). Catalysed by imidazole glycerol-phosphate synthase subunit HisF: hisF (MTES_3551); imidazole glycerol-phosphate synthase subunit HisH: hisH (MTES_0289).
(6) D-erythro-1-(Imidazol-4-yl)glycerol 3-phosphate => 3-(Imidazol-4-yl)-2-oxopropyl phosphate. D-erythro-1-(Imidazol-4-yl)glycerol 3-phosphate <=> 3-(Imidazol-4-yl)-2-oxopropyl phosphate + H2O (R03457, EC 4.2.1.19). Catalysed by imidazoleglycerol-phosphate dehydratase: hisB (MTES_0290).
(7) 3-(Imidazol-4-yl)-2-oxopropyl phosphate => L-Histidinol phosphate. L-Histidinol phosphate + 2-Oxoglutarate <=> 3-(Imidazol-4-yl)-2-oxopropyl phosphate + L-Glutamate (R03243, EC 2.6.1.9). Catalysed by histidinol-phosphate aminotransferase: hisC1 (MTES_0291), hisC2 (MTES_1660).
(8) L-Histidinol phosphate => L-Histidinol. L-Histidinol phosphate + H2O <=> L-Histidinol + Orthophosphate (R03013, EC 3.1.3.15). Catalysed by histidinol-phosphatase: MTES_3179.
(9) L-Histidinol => L-Histidinal. L-Histidinol + NAD+ <=> L-Histidinal + NADH + H+ (R03012, EC 1.1.1.23). Catalysed by histidinol dehydrogenase: hisD (MTES_0090).
(10) L-Histidinal => L-Histidine. L-Histidinal + H2O + NAD+ <=> L-Histidine + NADH + H+ (R01163, EC 1.1.1.23). Catalysed by histidinol dehydrogenase: hisD.

## Glycolysis, core module involving three-carbon compounds (module M00002, complete in this genome)
(1) Glycerone phosphate <=> D-Glyceraldehyde 3-phosphate. D-Glyceraldehyde 3-phosphate <=> Glycerone phosphate (R01015, EC 5.3.1.1). Catalysed by triosephosphate isomerase (TIM): MTES_2014, tpiA (MTES_3659).
(2) D-Glyceraldehyde 3-phosphate <=> 3-Phospho-D-glyceroyl phosphate. D-Glyceraldehyde 3-phosphate + Orthophosphate + NAD+ <=> 3-Phospho-D-glyceroyl phosphate + NADH + H+ (R01061, EC 1.2.1.12). Catalysed by glyceraldehyde 3-phosphate dehydrogenase (phosphorylating): gap (MTES_3661).
(3) 3-Phospho-D-glyceroyl phosphate <=> 3-Phospho-D-glycerate. ATP + 3-Phospho-D-glycerate <=> ADP + 3-Phospho-D-glyceroyl phosphate (R01512, EC 2.7.2.3). Catalysed by phosphoglycerate kinase: pgk (MTES_3660).
(4) 3-Phospho-D-glycerate <=> 2-Phospho-D-glycerate. 2-Phospho-D-glycerate <=> 3-Phospho-D-glycerate (R01518, EC 5.4.2.11). Catalysed by 2,3-bisphosphoglycerate-dependent phosphoglycerate mutase: gpmA (MTES_2727).
(5) 2-Phospho-D-glycerate <=> Phosphoenolpyruvate. 2-Phospho-D-glycerate <=> Phosphoenolpyruvate + H2O (R00658, EC 4.2.1.11). Catalysed by enolase 1/2/3: eno (MTES_2996).
(6) Phosphoenolpyruvate => Pyruvate. ATP + Pyruvate <=> ADP + Phosphoenolpyruvate (R00200, EC 2.7.1.40). Catalysed by pyruvate kinase: pyk (MTES_3561).

## Ornithine biosynthesis, glutamate => ornithine (module M00028, complete in this genome)
(1) L-Glutamate => N-Acetyl-L-glutamate. Acetyl-CoA + L-Glutamate <=> CoA + N-Acetyl-L-glutamate (R00259, EC 2.3.1.1). Catalysed by amino-acid N-acetyltransferase: MTES_1061; glutamate N-acetyltransferase / amino-acid N-acetyltransferase: argJ (MTES_0273).
(2) N-Acetyl-L-glutamate => N-Acetyl-L-glutamate 5-phosphate. ATP + N-Acetyl-L-glutamate <=> ADP + N-Acetyl-L-glutamate 5-phosphate (R02649, EC 2.7.2.8). Catalysed by acetylglutamate kinase: argB (MTES_0272).
(3) N-Acetyl-L-glutamate 5-phosphate => N-Acetyl-L-glutamate 5-semialdehyde. N-Acetyl-L-glutamate 5-semialdehyde + Orthophosphate + NADP+ <=> N-Acetyl-L-glutamate 5-phosphate + NADPH + H+ (R03443, EC 1.2.1.38). Catalysed by N-acetyl-gamma-glutamyl-phosphate reductase: argC (MTES_0274).
(4) N-Acetyl-L-glutamate 5-semialdehyde => N-Acetylornithine. N-Acetylornithine + 2-Oxoglutarate <=> N-Acetyl-L-glutamate 5-semialdehyde + L-Glutamate (R02283, EC 2.6.1.11). Catalysed by acetylornithine/N-succinyldiaminopimelate aminotransferase: argD.
(5) N-Acetylornithine => L-Ornithine. N-Acetylornithine + L-Glutamate <=> L-Ornithine + N-Acetyl-L-glutamate (R02282, EC 2.3.1.35). Catalysed by glutamate N-acetyltransferase / amino-acid N-acetyltransferase: argJ.

## Pentose phosphate pathway, non-oxidative phase, fructose-6P => ribose-5P (module M00007, complete in this genome)
(1) D-Fructose 6-phosphate + D-Glyceraldehyde 3-phosphate <=> D-Erythrose 4-phosphate + D-Xylulose 5-phosphate (R01067, EC 2.2.1.1). Catalysed by transketolase: tktA1 (MTES_3651).
(2) D-Erythrose 4-phosphate + D-Fructose 6-phosphate <=> Sedoheptulose 7-phosphate + D-Glyceraldehyde 3-phosphate. Sedoheptulose 7-phosphate + D-Glyceraldehyde 3-phosphate <=> D-Erythrose 4-phosphate + D-Fructose 6-phosphate (R08575, EC 2.2.1.2). Catalysed by transaldolase: tal2 (MTES_3652).
(3) Sedoheptulose 7-phosphate + D-Glyceraldehyde 3-phosphate <=> D-Ribose 5-phosphate + D-Xylulose 5-phosphate (R01641, EC 2.2.1.1). Catalysed by transketolase: tktA1.
(4) D-Xylulose 5-phosphate <=> D-Ribulose 5-phosphate. D-Ribulose 5-phosphate <=> D-Xylulose 5-phosphate (R01529, EC 5.1.3.1). Catalysed by ribulose-phosphate 3-epimerase: MTES_3548.
(5) D-Ribulose 5-phosphate <=> D-Ribose 5-phosphate. D-Ribose 5-phosphate <=> D-Ribulose 5-phosphate (R01056, EC 5.3.1.6). Catalysed by ribose 5-phosphate isomerase B: MTES_2015, MTES_3320.

## Serine biosynthesis, glycerate-3P => serine (module M00020, complete in this genome)
(1) 3-Phospho-D-glycerate <=> 3-Phosphonooxypyruvate. 3-Phospho-D-glycerate + NAD+ <=> 3-Phosphonooxypyruvate + NADH + H+ (R01513, EC 1.1.1.95). Catalysed by D-3-phosphoglycerate dehydrogenase / 2-oxoglutarate reductase: MTES_1123, serA (MTES_3199).
(2) 3-Phosphonooxypyruvate <=> O-Phospho-L-serine. O-Phospho-L-serine + 2-Oxoglutarate <=> 3-Phosphonooxypyruvate + L-Glutamate (R04173, EC 2.6.1.52). Catalysed by phosphoserine aminotransferase: serC (MTES_2769).
(3) O-Phospho-L-serine => L-Serine. O-Phospho-L-serine + H2O <=> L-Serine + Orthophosphate (R00582, EC 3.1.3.3). Catalysed by phosphoserine phosphatase: serB (MTES_3629).

## Citrate cycle, first carbon oxidation, oxaloacetate => 2-oxoglutarate (module M00010, complete in this genome)
(1) Oxaloacetate + Acetyl-CoA => Citrate. Citrate + CoA <=> Acetyl-CoA + H2O + Oxaloacetate (R00351, EC 2.3.3.1, 2.3.3.5). Catalysed by citrate synthase: MTES_1395, MTES_1396, gltA (MTES_3095); 2-methylcitrate synthase: MTES_2662.
(2) Citrate => Isocitrate. Citrate <=> cis-Aconitate + H2O (R01325, EC 4.2.1.3). Catalysed by aconitate hydratase: acnA (MTES_3476). Then: Isocitrate <=> cis-Aconitate + H2O (R01900, EC 4.2.1.3). Catalysed by aconitate hydratase: acnA. Alternatively: Citrate <=> Isocitrate (R01324, EC 4.2.1.3). Catalysed by aconitate hydratase: acnA.
(3) Isocitrate => 2-Oxoglutarate. Isocitrate + NADP+ <=> Oxalosuccinate + NADPH + H+ (R01899, EC 1.1.1.42). Catalysed by isocitrate dehydrogenase: MTES_0687. Then: Oxalosuccinate <=> 2-Oxoglutarate + CO2 (R00268, EC 1.1.1.42). Catalysed by isocitrate dehydrogenase: MTES_0687. Alternatively: Isocitrate + NADP+ <=> 2-Oxoglutarate + CO2 + NADPH + H+ (R00267, EC 1.1.1.42). Catalysed by isocitrate dehydrogenase: MTES_0687.

## Proline biosynthesis, glutamate => proline (module M00015, complete in this genome)
(1) L-Glutamate => L-Glutamyl 5-phosphate. ATP + L-Glutamate <=> ADP + L-Glutamyl 5-phosphate (R00239, EC 2.7.2.11). Catalysed by glutamate 5-kinase: proB (MTES_3356).
(2) L-Glutamyl 5-phosphate => L-Glutamate 5-semialdehyde. L-Glutamate 5-semialdehyde + Orthophosphate + NADP+ <=> L-Glutamyl 5-phosphate + NADPH + H+ (R03313, EC 1.2.1.41). Catalysed by glutamate-5-semialdehyde dehydrogenase: proA (MTES_3357).
(3) L-Glutamate 5-semialdehyde => (S)-1-Pyrroline-5-carboxylate. L-Glutamate 5-semialdehyde <=> (S)-1-Pyrroline-5-carboxylate + H2O (R03314). Non-enzymatic.
(4) (S)-1-Pyrroline-5-carboxylate => L-Proline. L-Proline + NADP+ <=> (S)-1-Pyrroline-5-carboxylate + NADPH + H+ (R01251, EC 1.5.1.2). Catalysed by pyrroline-5-carboxylate reductase: proC (MTES_2313).

## Arginine biosynthesis, ornithine => arginine (module M00844, complete in this genome)
(1) Carbamoyl phosphate + L-Ornithine => L-Citrulline. Carbamoyl phosphate + L-Ornithine <=> Orthophosphate + L-Citrulline (R01398, EC 2.1.3.3). Catalysed by ornithine carbamoyltransferase: argF (MTES_0270).
(2) L-Citrulline + L-Aspartate => N-(L-Arginino)succinate. ATP + L-Citrulline + L-Aspartate <=> AMP + Diphosphate + N-(L-Arginino)succinate (R01954, EC 6.3.4.5). Catalysed by argininosuccinate synthase: argG (MTES_1451).
(3) N-(L-Arginino)succinate => L-Arginine + Fumarate. N-(L-Arginino)succinate <=> Fumarate + L-Arginine (R01086, EC 4.3.2.1). Catalysed by argininosuccinate lyase: argH (MTES_0268).

## Cysteine biosynthesis, serine => cysteine (module M00021, complete in this genome)
(1) L-Serine => O-Acetyl-L-serine. L-Serine + Acetyl-CoA <=> O-Acetyl-L-serine + CoA (R00586, EC 2.3.1.30). Catalysed by serine O-acetyltransferase: MTES_0423.
(2) O-Acetyl-L-serine + Hydrogen sulfide => L-Cysteine. O-Acetyl-L-serine + Hydrogen sulfide <=> L-Cysteine + Acetate (R00897, EC 2.5.1.47). Catalysed by cysteine synthase: MTES_0422.

## Shikimate pathway, phosphoenolpyruvate + erythrose-4P => chorismate (module M00022, partly present)
(1) Phosphoenolpyruvate + D-Erythrose 4-phosphate => 2-Dehydro-3-deoxy-D-arabino-heptonate 7-phosphate. Phosphoenolpyruvate + D-Erythrose 4-phosphate + H2O <=> 2-Dehydro-3-deoxy-D-arabino-heptonate 7-phosphate + Orthophosphate (R01826, EC 2.5.1.54). Catalysed by 3-deoxy-7-phosphoheptulonate synthase: aroH (MTES_0117).
(2) 2-Dehydro-3-deoxy-D-arabino-heptonate 7-phosphate => 3-Dehydroquinate. 2-Dehydro-3-deoxy-D-arabino-heptonate 7-phosphate <=> 3-Dehydroquinate + Orthophosphate (R03083, EC 4.2.3.4). Catalysed by 3-dehydroquinate synthase: aroB (MTES_3522).
(3) 3-Dehydroquinate => 3-Dehydroshikimate. 3-Dehydroquinate <=> 3-Dehydroshikimate + H2O (R03084, EC 4.2.1.10). Catalysed by 3-dehydroquinate dehydratase II: aroQ (MTES_3527).
(4) 3-Dehydroshikimate => Shikimate. Reaction R02413. No gene is listed for this step.
(5) Shikimate => Shikimate 3-phosphate. ATP + Shikimate <=> ADP + Shikimate 3-phosphate (R02412, EC 2.7.1.71). Catalysed by shikimate kinase: MTES_3521.
(6) Shikimate 3-phosphate => 5-O-(1-Carboxyvinyl)-3-phosphoshikimate. Phosphoenolpyruvate + Shikimate 3-phosphate <=> Orthophosphate + 5-O-(1-Carboxyvinyl)-3-phosphoshikimate (R03460, EC 2.5.1.19). Catalysed by 3-phosphoshikimate 1-carboxyvinyltransferase: MTES_0511.
(7) 5-O-(1-Carboxyvinyl)-3-phosphoshikimate => Chorismate. 5-O-(1-Carboxyvinyl)-3-phosphoshikimate <=> Chorismate + Orthophosphate (R01714, EC 4.2.3.5). Catalysed by chorismate synthase: MTES_3520.

## Tryptophan biosynthesis, chorismate => tryptophan (module M00023, partly present)
(1) Chorismate => Anthranilate. Reaction R00985 or R00986. No gene is listed for this step.
(2) Anthranilate => N-(5-Phospho-D-ribosyl)anthranilate. N-(5-Phospho-D-ribosyl)anthranilate + Diphosphate <=> Anthranilate + 5-Phospho-alpha-D-ribose 1-diphosphate (R01073, EC 2.4.2.18). Catalysed by anthranilate phosphoribosyltransferase: trpD (MTES_0074).
(3) N-(5-Phospho-D-ribosyl)anthranilate <=> 1-(2-Carboxyphenylamino)-1-deoxy-D-ribulose 5-phosphate (R03509, EC 5.3.1.24). Catalysed by phosphoribosyl isomerase A: priA.
(4) 1-(2-Carboxyphenylamino)-1-deoxy-D-ribulose 5-phosphate => Indoleglycerol phosphate. 1-(2-Carboxyphenylamino)-1-deoxy-D-ribulose 5-phosphate <=> Indoleglycerol phosphate + CO2 + H2O (R03508, EC 4.1.1.48). Catalysed by indole-3-glycerol phosphate synthase: trpC (MTES_3555).
(5) Indoleglycerol phosphate => L-Tryptophan. L-Serine + Indoleglycerol phosphate <=> L-Tryptophan + D-Glyceraldehyde 3-phosphate + H2O (R02722, EC 4.2.1.20). Catalysed by tryptophan synthase alpha chain: trpA (MTES_3557); tryptophan synthase beta chain: trpB (MTES_3556).

## Phenylalanine biosynthesis, chorismate => phenylpyruvate => phenylalanine (module M00024, partly present)
(1) Chorismate <=> Prephenate (R01715, EC 5.4.99.5). Catalysed by chorismate mutase: MTES_1426.
(2) Prephenate => Phenylpyruvate. Prephenate <=> Phenylpyruvate + H2O + CO2 (R01373, EC 4.2.1.51). Catalysed by prephenate dehydratase: pheA (MTES_2106).
(3) Phenylpyruvate => L-Phenylalanine. L-Phenylalanine + 2-Oxoglutarate <=> Phenylpyruvate + L-Glutamate (R00694, EC 2.6.1.1, 2.6.1.9). Catalysed by aspartate aminotransferase: aspC (MTES_2419); histidinol-phosphate aminotransferase: hisC1, hisC2.

## Tyrosine biosynthesis, chorismate => HPP => tyrosine (module M00025, partly present)
(1) Chorismate => Prephenate. Reaction R01715 (MTES_1426), as in step 1 of module M00024.
(2) Prephenate => 3-(4-Hydroxyphenyl)pyruvate. Prephenate + NAD+ <=> 3-(4-Hydroxyphenyl)pyruvate + CO2 + NADH + H+ (R01728, EC 1.3.1.12). Catalysed by prephenate dehydrogenase: tyrA (MTES_0259).
(3) 3-(4-Hydroxyphenyl)pyruvate => L-Tyrosine. L-Tyrosine + 2-Oxoglutarate <=> 3-(4-Hydroxyphenyl)pyruvate + L-Glutamate (R00734, EC 2.6.1.1, 2.6.1.9). Catalysed by aspartate aminotransferase: aspC; histidinol-phosphate aminotransferase: hisC1, hisC2.

## Isoleucine biosynthesis, pyruvate => 2-oxobutanoate (module M00535, partly present)
(1) Pyruvate => (R)-2-Methylmalate. Reaction R07399. No gene is listed for this step.
(2) (R)-2-Methylmalate => 2-Methylmaleate. (R)-2-Methylmalate <=> 2-Methylmaleate + H2O (R03896, EC 4.2.1.35). Catalysed by 3-isopropylmalate/(R)-2-methylmalate dehydratase large subunit: leuC (MTES_3230); 3-isopropylmalate/(R)-2-methylmalate dehydratase small subunit: leuD (MTES_3231).
(3) 2-Methylmaleate => D-erythro-3-Methylmalate. 2-Methylmaleate + H2O <=> D-erythro-3-Methylmalate (R03898, EC 4.2.1.35). Catalysed by 3-isopropylmalate/(R)-2-methylmalate dehydratase large subunit: leuC; 3-isopropylmalate/(R)-2-methylmalate dehydratase small subunit: leuD.
(4) D-erythro-3-Methylmalate => 2-Oxobutanoate. 2-Oxobutanoate + CO2 + NADH + H+ <=> D-erythro-3-Methylmalate + NAD+ (R00994, EC 1.1.1.85). Catalysed by 3-isopropylmalate dehydrogenase: leuB (MTES_3204).

## Cysteine biosynthesis, methionine => cysteine (module M00609, partly present)
(1) L-Methionine => S-Adenosyl-L-methionine. Orthophosphate + Diphosphate + S-Adenosyl-L-methionine <=> ATP + L-Methionine + H2O (R00177, EC 2.5.1.6). Catalysed by S-adenosylmethionine synthetase: metK (MTES_3544).
(2) S-Adenosyl-L-methionine => S-Adenosyl-L-homocysteine. Reaction R10404. No gene is listed for this step.
(3) S-Adenosyl-L-homocysteine => S-Ribosyl-L-homocysteine. S-Adenosyl-L-homocysteine + H2O <=> S-Ribosyl-L-homocysteine + Adenine (R00194, EC 3.2.2.9). Catalysed by adenosylhomocysteine nucleosidase: MTES_2302.
(4) S-Ribosyl-L-homocysteine => L-Homocysteine. S-Ribosyl-L-homocysteine <=> (S)-4,5-Dihydroxypentane-2,3-dione + L-Homocysteine (R01291, EC 4.4.1.21). Catalysed by S-ribosylhomocysteine lyase: luxS (MTES_3628).
(5) L-Homocysteine => L-Cystathionine. Reaction R10305. No gene is listed for this step.
(6) L-Cystathionine => L-Cysteine. Reaction R01001. No gene is listed for this step.

## Formaldehyde assimilation, ribulose monophosphate pathway (module M00345, partly present)
(1) D-Ribulose 5-phosphate + Formaldehyde <=> D-arabino-Hex-3-ulose 6-phosphate. Reaction R05338. No gene is listed for this step.
(2) D-arabino-Hex-3-ulose 6-phosphate <=> D-Fructose 6-phosphate. Reaction R05339. No gene is listed for this step.
(3) D-Fructose 6-phosphate <=> D-Fructose 1,6-bisphosphate. ATP + D-Fructose 6-phosphate <=> ADP + D-Fructose 1,6-bisphosphate (R00756, EC 2.7.1.11). Catalysed by ATP-dependent phosphofructokinase / diphosphate-dependent phosphofructokinase: pfkA (MTES_0357).
(4) D-Fructose 1,6-bisphosphate <=> D-Glyceraldehyde 3-phosphate. D-Fructose 1,6-bisphosphate <=> Glycerone phosphate + D-Glyceraldehyde 3-phosphate (R01068, EC 4.1.2.13). Catalysed by fructose-bisphosphate aldolase, class II: fba (MTES_3023).

## Further reactions
L-Threonine => 2-Oxobutanoate. L-Threonine <=> 2-Oxobutanoate + Ammonia (R00996, EC 4.3.1.19). Catalysed by threonine dehydratase: MTES_3004.
L-Arginine => L-Ornithine + Urea. L-Arginine + H2O <=> L-Ornithine + Urea (R00551, EC 3.5.3.1). Catalysed by arginase: MTES_0465.
O-Phospho-L-homoserine => L-Threonine. O-Phospho-L-homoserine + H2O <=> L-Threonine + Orthophosphate (R01466, EC 4.2.3.1). Catalysed by threonine synthase: thrC (MTES_0428).
L-Arogenate => L-Phenylalanine. L-Arogenate <=> L-Phenylalanine + H2O + CO2 (R00691, EC 4.2.1.51). Catalysed by prephenate dehydratase: pheA.
L-Serine + L-Homocysteine => L-Cystathionine. L-Serine + L-Homocysteine <=> L-Cystathionine + H2O (R01290, EC 4.2.1.22). Catalysed by cystathionine beta-synthase: MTES_2412.
D-Ribose 5-phosphate => 5-Phospho-alpha-D-ribose 1-diphosphate. ATP + D-Ribose 5-phosphate <=> AMP + 5-Phospho-alpha-D-ribose 1-diphosphate (R01049, EC 2.7.6.1). Catalysed by ribose-phosphate pyrophosphokinase: psrA (MTES_2955).
Pyruvate => Oxaloacetate. ATP + Pyruvate + HCO3- <=> ADP + Orthophosphate + Oxaloacetate (R00344, EC 6.4.1.1). Catalysed by pyruvate carboxylase: pycA (MTES_0123).
3-Methyl-2-oxobutanoic acid => alpha-Isopropylmalate. alpha-Isopropylmalate + CoA <=> Acetyl-CoA + 3-Methyl-2-oxobutanoic acid + H2O (R01213, EC 2.3.3.13). Catalysed by 2-isopropylmalate synthase: MTES_0215, leuA (MTES_3388).
alpha-Isopropylmalate => (2R,3S)-3-Isopropylmalate. (2R,3S)-3-Isopropylmalate <=> alpha-Isopropylmalate (R10170, EC 4.2.1.33). Catalysed by 3-isopropylmalate/(R)-2-methylmalate dehydratase large subunit: leuC; 3-isopropylmalate/(R)-2-methylmalate dehydratase small subunit: leuD.
(2R,3S)-3-Isopropylmalate => 4-Methyl-2-oxopentanoate. (2R,3S)-3-Isopropylmalate + NAD+ <=> 4-Methyl-2-oxopentanoate + CO2 + NADH + H+ (R10052, EC 1.1.1.85). Catalysed by 3-isopropylmalate dehydrogenase: leuB.
L-Aspartate <=> Oxaloacetate. L-Aspartate + 2-Oxoglutarate <=> Oxaloacetate + L-Glutamate (R00355, EC 2.6.1.1). Catalysed by aspartate aminotransferase: aspC.
L-Glutamate => L-Glutamine. ATP + L-Glutamate + Ammonia <=> ADP + Orthophosphate + L-Glutamine (R00253, EC 6.3.1.2). Catalysed by glutamine synthetase: MTES_1058, glnA (MTES_3446), glnA (MTES_3453).
L-Glutamine => L-Glutamate. 2 L-Glutamate + NADP+ <=> L-Glutamine + 2-Oxoglutarate + NADPH + H+ (R00114, EC 1.4.1.13). Catalysed by glutamate synthase (NADPH) large chain: gltB (MTES_3559); glutamate synthase (NADPH) small chain: gltD (MTES_3560).
L-Threonine <=> Glycine. L-Threonine <=> Glycine + Acetaldehyde (R00751, EC 4.1.2.48). Catalysed by threonine aldolase: MTES_0995.
Glycine <=> L-Serine. 5,10-Methylenetetrahydrofolate + Glycine + H2O <=> Tetrahydrofolate + L-Serine (R00945, EC 2.1.2.1). Catalysed by glycine hydroxymethyltransferase: glyA (MTES_0683).
L-Serine => Pyruvate. L-Serine <=> Pyruvate + Ammonia (R00220, EC 4.3.1.17, 4.3.1.19). Catalysed by L-serine dehydratase: sdaA (MTES_2268); threonine dehydratase: MTES_3004.
2-Oxoglutarate <=> L-Glutamate. L-Alanine + 2-Oxoglutarate <=> Pyruvate + L-Glutamate (R00258, EC 2.6.1.2). Catalysed by alanine-synthesizing transaminase: aspC (MTES_0521).
(S)-1-Pyrroline-5-carboxylate => L-Proline. L-Proline + NAD+ <=> (S)-1-Pyrroline-5-carboxylate + NADH + H+ (R01248, EC 1.5.1.2). Catalysed by pyrroline-5-carboxylate reductase: proC.
O-Phospho-L-serine => L-Cysteine. O-Phospho-L-serine + Hydrogen sulfide <=> L-Cysteine + Orthophosphate (R07274, EC 2.5.1.47). Catalysed by cysteine synthase: MTES_0422.
L-Histidinol => L-Histidine. L-Histidinol + 2 NAD+ + H2O <=> L-Histidine + 2 NADH + 2 H+ (R01158, EC 1.1.1.23). Catalysed by histidinol dehydrogenase: hisD.
L-Leucine <=> 4-Methyl-2-oxopentanoate. L-Leucine + 2-Oxoglutarate <=> 4-Methyl-2-oxopentanoate + L-Glutamate (R01090, EC 2.6.1.42). Catalysed by branched-chain amino acid aminotransferase: ilvE.

## Modules complete in this genome
Valine/isoleucine biosynthesis, pyruvate => valine / 2-oxobutanoate => isoleucine (M00019)
Serine biosynthesis, glycerate-3P => serine (M00020)
Cysteine biosynthesis, serine => cysteine (M00021)
Histidine biosynthesis, PRPP => histidine (M00026)
Ornithine biosynthesis, glutamate => ornithine (M00028)
Citrate cycle, first carbon oxidation, oxaloacetate => 2-oxoglutarate (M00010)
Glycolysis, core module involving three-carbon compounds (M00002)
PRPP biosynthesis, ribose-5P => PRPP (M00005)
Pentose phosphate pathway, non-oxidative phase, fructose-6P => ribose-5P (M00007)
Proline biosynthesis, glutamate => proline (M00015)
Lysine biosynthesis, succinyl-DAP pathway, aspartate => lysine (M00016)
Methionine biosynthesis, aspartate => homoserine => methionine (M00017)
Threonine biosynthesis, aspartate => homoserine => threonine (M00018)
Isoleucine biosynthesis, threonine => 2-oxobutanoate => isoleucine (M00570)
Leucine biosynthesis, 2-oxoisovalerate => 2-oxoisocaproate (M00432)
Arginine biosynthesis, ornithine => arginine (M00844)
